Pathway: 2-Oxocarboxylic acid metabolism - Halobacillus amylolyticus
KEGG pathway hamy01210
Organism: Halobacillus amylolyticus (Prokaryotes > Bacteria > Bacilli > Halobacillus)
Genes are placed on KEGG's reference pathway by orthology. The organism may not use every step.
Class: Pathway map

2-Oxocarboxylic acids, also called 2-oxo acids and alpha-keto acids, are the most elementary set of metabolites that includes pyruvate (2-oxopropanoate), 2-oxobutanoate, oxaloacetate (2-oxosuccinate) and 2-oxoglutarate. This diagram illustrates the architecture of chain extension and modification reaction modules for 2-oxocarboxylic acids. The chain extension module RM001 is a tricarboxylic pathway where acetyl-CoA derived carbon is used to extend the chain length by one. The chain modification modules RM002 (including RM032) and RM033, together with a reductive amination step (RC00006 or RC00036), generate basic and branched-chain amino acids, respectively. The modification module RM030 is used in the biosynthesis of glucosinolates, a class of plant secondary metabolites, for conversion to oxime followed by addition of thio-glucose moiety. Furthermore, the chain extension from 2-oxoadipate to 2-oxosuberate is followed by coenzyme B biosynthesis in methonogenic archaea.

Valine/isoleucine biosynthesis, pyruvate => valine / 2-oxobutanoate => isoleucine (module M00019, complete in this genome)
1. Pyruvate => (S)-2-Acetolactate. (S)-2-Acetolactate + CO2 <=> 2 Pyruvate (R00226, EC 2.2.1.6). Catalysed by acetolactate synthase I/II/III large subunit: MUO15_02310, MUO15_10860, MUO15_12435; acetolactate synthase I/III small subunit: ilvN (MUO15_06165).
2. (S)-2-Acetolactate <=> 3-Hydroxy-3-methyl-2-oxobutanoic acid (R05071, EC 1.1.1.86). Catalysed by ketol-acid reductoisomerase: ilvC (MUO15_06160).
3. 3-Hydroxy-3-methyl-2-oxobutanoic acid => (R)-2,3-Dihydroxy-3-methylbutanoate. (R)-2,3-Dihydroxy-3-methylbutanoate + NADP+ <=> 3-Hydroxy-3-methyl-2-oxobutanoic acid + NADPH + H+ (R04440, EC 1.1.1.86). Catalysed by ketol-acid reductoisomerase: ilvC.
Alternative to steps 2-3: (S)-2-Acetolactate => (R)-2,3-Dihydroxy-3-methylbutanoate. (R)-2,3-Dihydroxy-3-methylbutanoate + NADP+ <=> (S)-2-Acetolactate + NADPH + H+ (R04439, EC 1.1.1.86). Catalysed by ketol-acid reductoisomerase: ilvC.
4. (R)-2,3-Dihydroxy-3-methylbutanoate => 3-Methyl-2-oxobutanoic acid. (R)-2,3-Dihydroxy-3-methylbutanoate <=> 3-Methyl-2-oxobutanoic acid + H2O (R04441, EC 4.2.1.9). Catalysed by dihydroxy-acid dehydratase: ilvD (MUO15_19715).
5. 3-Methyl-2-oxobutanoic acid <=> L-Valine. L-Valine + 2-Oxoglutarate <=> 3-Methyl-2-oxobutanoic acid + L-Glutamate (R01214, EC 2.6.1.42). Catalysed by branched-chain amino acid aminotransferase: ilvE (MUO15_06175), MUO15_20420.
6. New starting compound: 2-Oxobutanoate => (S)-2-Aceto-2-hydroxybutanoate. Pyruvate + 2-Oxobutanoate <=> (S)-2-Aceto-2-hydroxybutanoate + CO2 (R08648, EC 2.2.1.6). Catalysed by acetolactate synthase I/II/III large subunit: MUO15_02310, MUO15_10860, MUO15_12435; acetolactate synthase I/III small subunit: ilvN.
7. (S)-2-Aceto-2-hydroxybutanoate <=> (R)-3-Hydroxy-3-methyl-2-oxopentanoate (R05069, EC 1.1.1.86). Catalysed by ketol-acid reductoisomerase: ilvC.
8. (R)-3-Hydroxy-3-methyl-2-oxopentanoate => (R)-2,3-Dihydroxy-3-methylpentanoate. (R)-2,3-Dihydroxy-3-methylpentanoate + NADP+ <=> (R)-3-Hydroxy-3-methyl-2-oxopentanoate + NADPH + H+ (R05068, EC 1.1.1.86). Catalysed by ketol-acid reductoisomerase: ilvC.
9. (R)-2,3-Dihydroxy-3-methylpentanoate => (S)-3-Methyl-2-oxopentanoic acid. (R)-2,3-Dihydroxy-3-methylpentanoate <=> (S)-3-Methyl-2-oxopentanoic acid + H2O (R05070, EC 4.2.1.9). Catalysed by dihydroxy-acid dehydratase: ilvD.
10. (S)-3-Methyl-2-oxopentanoic acid <=> L-Isoleucine. L-Isoleucine + 2-Oxoglutarate <=> (S)-3-Methyl-2-oxopentanoic acid + L-Glutamate (R02199, EC 2.6.1.42). Catalysed by branched-chain amino acid aminotransferase: ilvE, MUO15_20420.

Citrate cycle, first carbon oxidation, oxaloacetate => 2-oxoglutarate (module M00010, complete in this genome)
1. Oxaloacetate + Acetyl-CoA => Citrate. Citrate + CoA <=> Acetyl-CoA + H2O + Oxaloacetate (R00351, EC 2.3.3.1, 2.3.3.5). Catalysed by citrate synthase: mmgD (MUO15_04550); 2-methylcitrate synthase: citZ (MUO15_20760).
2. Citrate => Isocitrate. Citrate <=> cis-Aconitate + H2O (R01325, EC 4.2.1.3). Catalysed by aconitate hydratase A / 2-methylisocitrate dehydratase: acnA (MUO15_03530). Then: Isocitrate <=> cis-Aconitate + H2O (R01900, EC 4.2.1.3). Catalysed by aconitate hydratase A / 2-methylisocitrate dehydratase: acnA. Alternatively: Citrate <=> Isocitrate (R01324, EC 4.2.1.3). Catalysed by aconitate hydratase A / 2-methylisocitrate dehydratase: acnA.
3. Isocitrate => 2-Oxoglutarate. Isocitrate + NADP+ <=> Oxalosuccinate + NADPH + H+ (R01899, EC 1.1.1.42). Catalysed by isocitrate dehydrogenase: icd (MUO15_20765). Then: Oxalosuccinate <=> 2-Oxoglutarate + CO2 (R00268, EC 1.1.1.42). Catalysed by isocitrate dehydrogenase: icd. Alternatively: Isocitrate + NADP+ <=> 2-Oxoglutarate + CO2 + NADPH + H+ (R00267, EC 1.1.1.42). Catalysed by isocitrate dehydrogenase: icd.

Ornithine biosynthesis, glutamate => ornithine (module M00028, complete in this genome)
1. L-Glutamate => N-Acetyl-L-glutamate. Acetyl-CoA + L-Glutamate <=> CoA + N-Acetyl-L-glutamate (R00259, EC 2.3.1.1). Catalysed by glutamate N-acetyltransferase / amino-acid N-acetyltransferase: argJ (MUO15_15370).
2. N-Acetyl-L-glutamate => N-Acetyl-L-glutamate 5-phosphate. ATP + N-Acetyl-L-glutamate <=> ADP + N-Acetyl-L-glutamate 5-phosphate (R02649, EC 2.7.2.8). Catalysed by acetylglutamate kinase: argB (MUO15_15375).
3. N-Acetyl-L-glutamate 5-phosphate => N-Acetyl-L-glutamate 5-semialdehyde. N-Acetyl-L-glutamate 5-semialdehyde + Orthophosphate + NADP+ <=> N-Acetyl-L-glutamate 5-phosphate + NADPH + H+ (R03443, EC 1.2.1.38). Catalysed by N-acetyl-gamma-glutamyl-phosphate reductase: argC (MUO15_15365).
4. N-Acetyl-L-glutamate 5-semialdehyde => N-Acetylornithine. N-Acetylornithine + 2-Oxoglutarate <=> N-Acetyl-L-glutamate 5-semialdehyde + L-Glutamate (R02283, EC 2.6.1.11). Catalysed by acetylornithine/N-succinyldiaminopimelate aminotransferase: MUO15_15380.
5. N-Acetylornithine => L-Ornithine. N-Acetylornithine + L-Glutamate <=> L-Ornithine + N-Acetyl-L-glutamate (R02282, EC 2.3.1.35). Catalysed by glutamate N-acetyltransferase / amino-acid N-acetyltransferase: argJ.

Leucine biosynthesis, 2-oxoisovalerate => 2-oxoisocaproate (module M00432, complete in this genome)
1. 3-Methyl-2-oxobutanoic acid + Acetyl-CoA => alpha-Isopropylmalate. alpha-Isopropylmalate + CoA <=> Acetyl-CoA + 3-Methyl-2-oxobutanoic acid + H2O (R01213, EC 2.3.3.13). Catalysed by 2-isopropylmalate synthase: MUO15_06155.
2. alpha-Isopropylmalate => (2R,3S)-3-Isopropylmalate. alpha-Isopropylmalate <=> 2-Isopropylmaleate + H2O (R03968, EC 4.2.1.33). Catalysed by 3-isopropylmalate/(R)-2-methylmalate dehydratase large subunit: leuC (MUO15_06145), leuC (MUO15_08950); 3-isopropylmalate/(R)-2-methylmalate dehydratase small subunit: leuD (MUO15_06140), leuD (MUO15_08945). Then: (2R,3S)-3-Isopropylmalate <=> 2-Isopropylmaleate + H2O (R04001, EC 4.2.1.33). Catalysed by 3-isopropylmalate/(R)-2-methylmalate dehydratase large subunit: leuC; 3-isopropylmalate/(R)-2-methylmalate dehydratase small subunit: leuD.
3. (2R,3S)-3-Isopropylmalate => 4-Methyl-2-oxopentanoate. (2R,3S)-3-Isopropylmalate + NAD+ <=> (2S)-2-Isopropyl-3-oxosuccinate + NADH + H+ (R04426, EC 1.1.1.85). Catalysed by 3-isopropylmalate dehydrogenase: leuB (MUO15_06150). Then: 4-Methyl-2-oxopentanoate + CO2 <=> (2S)-2-Isopropyl-3-oxosuccinate (R01652). Non-enzymatic.

Ectoine biosynthesis, aspartate => ectoine (module M00033, complete in this genome)
1. L-Aspartate => 4-Phospho-L-aspartate. ATP + L-Aspartate <=> ADP + 4-Phospho-L-aspartate (R00480, EC 2.7.2.4). Catalysed by aspartate kinase: MUO15_02185, dapG (MUO15_03925).
2. 4-Phospho-L-aspartate => L-Aspartate 4-semialdehyde. L-Aspartate 4-semialdehyde + Orthophosphate + NADP+ <=> 4-Phospho-L-aspartate + NADPH + H+ (R02291, EC 1.2.1.11). Catalysed by aspartate-semialdehyde dehydrogenase: asd (MUO15_03930).
3. L-Aspartate 4-semialdehyde => L-2,4-Diaminobutanoate. L-Glutamate + L-Aspartate 4-semialdehyde <=> 2-Oxoglutarate + L-2,4-Diaminobutanoate (R06977, EC 2.6.1.76). Catalysed by diaminobutyrate-2-oxoglutarate transaminase: ectB (MUO15_16625), MUO15_19725.
4. L-2,4-Diaminobutanoate => N(gamma)-Acetyldiaminobutyrate. L-2,4-Diaminobutanoate + Acetyl-CoA <=> N(gamma)-Acetyldiaminobutyrate + CoA (R06978, EC 2.3.1.178). Catalysed by L-2,4-diaminobutyric acid acetyltransferase: ectA (MUO15_16630).
5. N(gamma)-Acetyldiaminobutyrate => Ectoine. N(gamma)-Acetyldiaminobutyrate <=> H2O + Ectoine (R06979, EC 4.2.1.108). Catalysed by L-ectoine synthase: MUO15_16620.

Isoleucine biosynthesis, pyruvate => 2-oxobutanoate (module M00535, partly present)
1. Pyruvate => (R)-2-Methylmalate. Reaction R07399. No gene is listed for this step.
2. (R)-2-Methylmalate => 2-Methylmaleate. (R)-2-Methylmalate <=> 2-Methylmaleate + H2O (R03896, EC 4.2.1.35). Catalysed by 3-isopropylmalate/(R)-2-methylmalate dehydratase large subunit: leuC; 3-isopropylmalate/(R)-2-methylmalate dehydratase small subunit: leuD.
3. 2-Methylmaleate => D-erythro-3-Methylmalate. 2-Methylmaleate + H2O <=> D-erythro-3-Methylmalate (R03898, EC 4.2.1.35). Catalysed by 3-isopropylmalate/(R)-2-methylmalate dehydratase large subunit: leuC; 3-isopropylmalate/(R)-2-methylmalate dehydratase small subunit: leuD.
4. D-erythro-3-Methylmalate => 2-Oxobutanoate. 2-Oxobutanoate + CO2 + NADH + H+ <=> D-erythro-3-Methylmalate + NAD+ (R00994, EC 1.1.1.85). Catalysed by 3-isopropylmalate dehydrogenase: leuB.

Further reactions
Links 2-Oxoglutarate + L-Phenylalanine and L-Glutamate + Phenylpyruvate. L-Phenylalanine + 2-Oxoglutarate <=> Phenylpyruvate + L-Glutamate (R00694, EC 2.6.1.1). Catalysed by aspartate aminotransferase: MUO15_02940.
Links 2-Oxoglutarate + L-Tyrosine and L-Glutamate + 3-(4-Hydroxyphenyl)pyruvate. L-Tyrosine + 2-Oxoglutarate <=> 3-(4-Hydroxyphenyl)pyruvate + L-Glutamate (R00734, EC 2.6.1.1). Catalysed by aspartate aminotransferase: MUO15_02940.
2-Oxoglutarate => Succinyl-CoA. 2-Oxoglutarate + CoA + NAD+ <=> Succinyl-CoA + CO2 + NADH + H+ (R08549, EC 1.2.1.105). Catalysed by 2-oxoglutarate dehydrogenase E1 component: MUO15_07400; dihydrolipoyl dehydrogenase: lpdA (MUO15_02225), lpdA (MUO15_05605), lpdA (MUO15_20870); 2-oxoglutarate dehydrogenase E2 component (dihydrolipoamide succinyltransferase): odhB (MUO15_07395).
2-Oxoadipate => Glutaryl-CoA. 2-Oxoadipate + CoA + NAD+ <=> Glutaryl-CoA + CO2 + NADH + H+ (R01933, EC 1.2.1.-). Catalysed by dihydrolipoyl dehydrogenase: lpdA; 2-oxoglutarate dehydrogenase E2 component (dihydrolipoamide succinyltransferase): odhB.
Pyruvate => Acetyl-CoA. Pyruvate + CoA + NAD+ <=> Acetyl-CoA + CO2 + NADH + H+ (R00209, EC 1.2.1.104). Catalysed by pyruvate dehydrogenase E1 component subunit alpha: pdhA (MUO15_05620); pyruvate dehydrogenase E1 component subunit beta: MUO15_05615; dihydrolipoyl dehydrogenase: lpdA; pyruvate dehydrogenase E2 component (dihydrolipoyllysine-residue acetyltransferase): MUO15_05610.
3-Methyl-2-oxobutanoic acid => 2-Methylpropanoyl-CoA. 3-Methyl-2-oxobutanoic acid + CoA + NAD+ <=> 2-Methylpropanoyl-CoA + CO2 + NADH + H+ (R01210, EC 1.2.1.25). Catalysed by 2-oxoisovalerate dehydrogenase E1 component subunit alpha: MUO15_02230; 2-oxoisovalerate dehydrogenase E1 component subunit beta: MUO15_02235; dihydrolipoyl dehydrogenase: lpdA; 2-oxoisovalerate dehydrogenase E2 component (dihydrolipoyl transacylase): MUO15_02240.
2-Oxobutanoate <=> (S)-2-Aminobutanoate. (S)-2-Aminobutanoate + 2-Oxoglutarate <=> 2-Oxobutanoate + L-Glutamate (R10991, EC 2.6.1.42). Catalysed by branched-chain amino acid aminotransferase: ilvE, MUO15_20420.
(S)-3-Methyl-2-oxopentanoic acid => (S)-2-Methylbutanoyl-CoA. (S)-3-Methyl-2-oxopentanoic acid + CoA + NAD+ <=> (S)-2-Methylbutanoyl-CoA + CO2 + NADH + H+ (R03171, EC 1.2.1.25). Catalysed by 2-oxoisovalerate dehydrogenase E1 component subunit alpha: MUO15_02230; 2-oxoisovalerate dehydrogenase E1 component subunit beta: MUO15_02235; dihydrolipoyl dehydrogenase: lpdA; 2-oxoisovalerate dehydrogenase E2 component (dihydrolipoyl transacylase): MUO15_02240.
Oxaloacetate <=> L-Aspartate. L-Aspartate + 2-Oxoglutarate <=> Oxaloacetate + L-Glutamate (R00355, EC 2.6.1.1). Catalysed by aspartate aminotransferase: MUO15_02940.
alpha-Isopropylmalate => (2R,3S)-3-Isopropylmalate. (2R,3S)-3-Isopropylmalate <=> alpha-Isopropylmalate (R10170, EC 4.2.1.33). Catalysed by 3-isopropylmalate/(R)-2-methylmalate dehydratase large subunit: leuC; 3-isopropylmalate/(R)-2-methylmalate dehydratase small subunit: leuD.
(2R,3S)-3-Isopropylmalate => 4-Methyl-2-oxopentanoate. (2R,3S)-3-Isopropylmalate + NAD+ <=> 4-Methyl-2-oxopentanoate + CO2 + NADH + H+ (R10052, EC 1.1.1.85). Catalysed by 3-isopropylmalate dehydrogenase: leuB.
4-Methyl-2-oxopentanoate <=> L-Leucine. L-Leucine + 2-Oxoglutarate <=> 4-Methyl-2-oxopentanoate + L-Glutamate (R01090, EC 2.6.1.42). Catalysed by branched-chain amino acid aminotransferase: ilvE, MUO15_20420.
4-Methyl-2-oxopentanoate => 3-Methylbutanoyl-CoA. 4-Methyl-2-oxopentanoate + CoA + NAD+ <=> 3-Methylbutanoyl-CoA + CO2 + NADH + H+ (R01651, EC 1.2.1.25). Catalysed by 2-oxoisovalerate dehydrogenase E1 component subunit alpha: MUO15_02230; 2-oxoisovalerate dehydrogenase E1 component subunit beta: MUO15_02235; dihydrolipoyl dehydrogenase: lpdA; 2-oxoisovalerate dehydrogenase E2 component (dihydrolipoyl transacylase): MUO15_02240.
2-(2'-Methylthio)ethylmalic acid <=> 3-(2'-Methylthio)ethylmalic acid (R08620, EC 4.2.1.170). Catalysed by 3-isopropylmalate/(R)-2-methylmalate dehydratase large subunit: leuC.
Links 2-Oxo-5-methylthiopentanoic acid and Homomethionine. 2-Oxo-5-methylthiopentanoic acid + L-Amino acid <=> Homomethionine + 2-Oxo acid (R08622, EC 2.6.1.-). Catalysed by branched-chain amino acid aminotransferase: ilvE, MUO15_20420.
2-(3'-Methylthio)propylmalic acid <=> 3-(3'-Methylthio)propylmalic acid (R08624, EC 4.2.1.170). Catalysed by 3-isopropylmalate/(R)-2-methylmalate dehydratase large subunit: leuC.
Links 2-Oxo-6-methylthiohexanoic acid and Dihomomethionine. 2-Oxo-6-methylthiohexanoic acid + L-Amino acid <=> Dihomomethionine + 2-Oxo acid (R08626, EC 2.6.1.-). Catalysed by branched-chain amino acid aminotransferase: ilvE, MUO15_20420.
2-(4'-Methylthio)butylmalic acid <=> 3-(4'-Methylthio)butylmalic acid (R08628, EC 4.2.1.170). Catalysed by 3-isopropylmalate/(R)-2-methylmalate dehydratase large subunit: leuC.
2-(5'-Methylthio)pentylmalic acid <=> 3-(5'-Methylthio)pentylmalic acid (R08634, EC 4.2.1.170). Catalysed by 3-isopropylmalate/(R)-2-methylmalate dehydratase large subunit: leuC.
2-(6'-Methylthio)hexylmalic acid <=> 3-(6'-Methylthio)hexylmalic acid (R08641, EC 4.2.1.170). Catalysed by 3-isopropylmalate/(R)-2-methylmalate dehydratase large subunit: leuC.
2-(7'-Methylthio)heptylmalic acid <=> 3-(7'-Methylthio)heptylmalic acid (R08645, EC 4.2.1.170). Catalysed by 3-isopropylmalate/(R)-2-methylmalate dehydratase large subunit: leuC.

Modules complete in this genome
Valine/isoleucine biosynthesis, pyruvate => valine / 2-oxobutanoate => isoleucine (M00019)
Ornithine biosynthesis, glutamate => ornithine (M00028)
Ectoine biosynthesis, aspartate => ectoine (M00033)
Citrate cycle, first carbon oxidation, oxaloacetate => 2-oxoglutarate (M00010)
Citrate cycle, second carbon oxidation, 2-oxoglutarate => oxaloacetate (M00011)
Leucine biosynthesis, 2-oxoisovalerate => 2-oxoisocaproate (M00432)
Pyruvate oxidation, pyruvate => acetyl-CoA (M00307)
